Glycolysis / Gluconeogenesis in Gardnerella vaginalis
Subsystem of 2702.165 (emmamglass/bacterialvaginosis_interactions), a genome-scale metabolic model of Gardnerella vaginalis. It holds 18 reactions and 23 genes.
The model file names no subsystems; reactions are grouped by the subsystem or pathway that their identifiers have in BiGG, VMH, KEGG or MetaCyc, so a group may be only a fragment of its pathway.
Identifiers like gvg:HMPREF0421_20056 are KEGG genes, often of other species, which seem to stand in for this genome's matching genes.

1. 1,6-Diphosphofructose aldolase, EC 4.1.2.13
   1,6-di-O-phosphonato-beta-D-fructofuranose ⇌ Glycerone-phosphate + Glyceraldehyde3-phosphate  (cytosol)
   Genes: gvg:HMPREF0421_20056

2. Triosephosphate Isomerase, EC 5.3.1.1
   Glyceraldehyde3-phosphate ⇌ Glycerone-phosphate  (cytosol)
   Genes: gvg:HMPREF0421_20768

3. 3-phosphoglyceraldehyde dehydrogenase, EC 1.2.1.12, 1.2.1.59
   NAD + Phosphate + Glyceraldehyde3-phosphate ⇌ 1,3-Bisphospho-D-glycerate + NADH + H+  (cytosol)
   Genes: gvg:HMPREF0421_21168

4. 3-PGK, EC 2.7.2.3
   3-Phosphoglycerate + ATP ⇌ ADP + 1,3-Bisphospho-D-glycerate  (cytosol)
   Genes: dsd:GD606_04755 or gvg:HMPREF0421_20767

5. ALCOHOL-DEHYDROG-RXN, EC 1.1.1.1, 1.1.1.71
   Ethanol + NAD ⇌ NADH + H+ + Acetaldehyde  (cytosol)
   Genes: gvh:HMPREF9231_0240 or gvg:HMPREF0421_20841

6. 2-Phospho-D-glycerate 2,3-phosphomutase, EC 5.4.2.1, 5.4.2.11, 5.4.2.12
   3-Phosphoglycerate ⇌ 2-Phospho-D-glycerate  (cytosol)
   Genes: mib:UY43_C0001G0586 or bths:CNY62_11350 or bcho:BcFMB_06125 or gvg:HMPREF0421_20538

7. 14-3-2-protein, EC 4.2.1.11
   2-Phospho-D-glycerate ⇌ H2O + Phosphoenolpyruvate  (cytosol)
   Genes: gvg:HMPREF0421_20718

8. ATP:pyruvate 2-O-phosphotransferase, EC 2.7.1.40
   ADP + Phosphoenolpyruvate + H+ ⇌ ATP + Pyruvate  (cytosol)
   Genes: gvh:HMPREF9231_0596

9. (S)-Lactate:NAD+ oxidoreductase, EC 1.1.1.27
   L-Lactate + NAD ⇌ NADH + Pyruvate + H+  (cytosol)
   Genes: gvg:HMPREF0421_20527 or gva:HMPREF0424_0663

10. pyruvate dehydrogenase E1 component alpha subunit, EC 1.2.4.1, 2.2.1.6, 4.1.1.1
   Pyruvate + TPP + H+ → CO2 + 2-Hydroxyethyl-ThPP  (cytosol)
   Genes: gvh:HMPREF9231_0674

11. Phosphoglucomutase, EC 5.4.2.2, 5.4.2.5
   Glucose-1-phosphate ⇌ D-glucose-6-phosphate  (cytosol)
   Genes: gva:HMPREF0424_0298 or stur:STURON_00823

12. Glucose-6-Phosphate Isomerase, EC 5.1.3.15, 5.3.1.9
   D-glucose-6-phosphate ⇌ beta-D-Glucose 6-phosphate  (cytosol)
   Genes: gvh:HMPREF9231_0314 or sniv:SFSGTM_15350

13. Glucose-6-Phosphate Isomerase, EC 5.3.1.9
   beta-D-Glucose 6-phosphate ⇌ D-fructose-6-phosphate  (cytosol)
   Genes: gvh:HMPREF9231_0314 or sniv:SFSGTM_15350

14. Glucokinase, EC 2.7.1.1, 2.7.1.2
   ATP + beta-D-Glucose ⇌ ADP + H+ + beta-D-Glucose 6-phosphate  (cytosol)
   Genes: gvg:HMPREF0421_20174

15. Enzyme N6-(Dihydrolipoyl)Lysine:Nad+ Oxidoreductase; Dihydrolipoyl Dehydrogenase, EC 1.8.1.4
   Dihydrolipoamide-E + NAD ⇌ Enzyme N6-(lipoyl)lysine + NADH + H+  (cytosol)
   Genes: oih:OB1415

16. Alpha-D-Glucose-1-Phosphate Phosphohydrolase, EC 3.1.3.10
   H2O + Glucose-1-phosphate → Phosphate + ALPHA-D-GLUCOSE  (cytosol)
   Genes: gvh:HMPREF9231_1023

17. ATP:alpha-D-glucose 6-phosphotransferase, EC 2.7.1.1, 2.7.1.2
   ATP + ALPHA-D-GLUCOSE ⇌ ADP + H+ + 6-O-phosphonato-alpha-D-glucopyranose  (cytosol)
   Genes: gvg:HMPREF0421_20174

18. RXN-6182, EC 5.3.1.9
   6-O-phosphonato-alpha-D-glucopyranose ⇌ 6-O-phosphonato-beta-D-fructofuranose  (cytosol)
   Genes: gvh:HMPREF9231_0314 or sniv:SFSGTM_15350

Genes: gvg:HMPREF0421_20056, gvh:HMPREF9231_0240, gvg:HMPREF0421_20841, gvh:HMPREF9231_0314, sniv:SFSGTM_15350, gvg:HMPREF0421_21168, dsd:GD606_04755, gvg:HMPREF0421_20767, mib:UY43_C0001G0586, bths:CNY62_11350, bcho:BcFMB_06125, gvg:HMPREF0421_20538, gva:HMPREF0424_0298, stur:STURON_00823, oih:OB1415, gvg:HMPREF0421_20718, gvh:HMPREF9231_1023, gvg:HMPREF0421_20527, gva:HMPREF0424_0663, gvh:HMPREF9231_0674, gvg:HMPREF0421_20174, gvh:HMPREF9231_0596, gvg:HMPREF0421_20768